One subsystem of Cellulomonas_SEED_model (itsamit/GCM), a genome-scale metabolic model of an organism or community that the file does not name: 6 reactions and 5 genes.
The model file names no subsystems; reactions are grouped by the subsystem or pathway that their identifiers have in BiGG, VMH, KEGG or MetaCyc, so a group may be only a fragment of its pathway.

- 2-Oxo-6-aminocaproate → H2O + H+ + delta1-Piperideine-2-carboxylate in the cytosol_0. 6-Amino-2-oxohexanoate cyclation, encoded by unknown gene.
- NADH + H+ + Crotonyl-CoA → NAD + Butyryl-CoA in the cytosol_0. Butanoyl-CoA:(acceptor) 2,3-oxidoreductase (EC 1.3.1.44, 1.3.8.1), encoded by fig|6666666.1000126.peg.1026.
- H2O + NADP + Lysopine ⇌ NADPH + Pyruvate + L-Lysine + H+ in the cytosol_0. N2 D 1 carboxylethyl L lysine NADP plus oxidoreductase L lysine forming (EC 1.5.1.16), encoded by fig|6666666.1000126.peg.2078.
- L-Lysine ⇌ D-Lysine in the cytosol_0. lysine racemase (EC 5.1.1.5, 5.1.1.9), encoded by fig|6666666.1000126.peg.1165.
- D-Lysine ⇌ 2,5-Diaminohexanoate in the cytosol_0. D-2,6-Diaminohexanoic acid 5,6-aminomutase (EC 5.4.3.4), encoded by fig|6666666.1000126.peg.2749.
- UDP-galactose + 5-Hydroxylysine ⇌ UDP + Procollagen 5-(D-galactosyl)-L-lysine in the cytosol_0. UDPgalactose:procollagen-5-hydroxy-L-lysine D-galactosyltransferase (EC 2.4.1.50), encoded by fig|6666666.1000126.peg.940.

Subsystem: Lysine degradation